AGORA2 Acinetobacter baumannii AB405E4: Pyruvate metabolism
Organism: Acinetobacter baumannii AB405E4
18 reactions and 24 genes.

1. aldehyde dehydrogenase (aminoacetaldehyde, nad[c]), EC 1.2.1.3
   Aminoacetaldehyde + Water + Nicotinamide adenine dinucleotide <-> Glycine + 2 proton + Nicotinamide adenine dinucleotide - reduced  (cytosol)
   Genes: B822_RS0100810 or B822_RS0115330 or B822_RS0106915 or B822_RS0100425 or B822_RS0106100

2. acetate kinase, EC 2.7.2.1
   Acetate + ATP <-> Acetyl phosphate + ADP  (cytosol)
   Genes: B822_RS0100255

3. phosphotransacetylase, EC 2.3.1.8
   Acetyl-CoA + hydrogenphosphate <-> Acetyl phosphate + Coenzyme A  (cytosol)
   Genes: B822_RS0100260

4. 2-Oxogluterate synthase, EC 1.2.4.2, 1.8.1.4, 2.3.1.61
   Carbon dioxide + Nicotinamide adenine dinucleotide - reduced + Succinyl-CoA -> 2-Oxoglutarate + Coenzyme A + Nicotinamide adenine dinucleotide  (cytosol)
   Genes: B822_RS0109930 or B822_RS0109940 or B822_RS0109935

5. alcohol dehydrogenase (glycerol), EC 1.1.1.1
   D-Glyceraldehyde + proton + Nicotinamide adenine dinucleotide - reduced <-> Glycerol + Nicotinamide adenine dinucleotide  (cytosol)
   Genes: B822_RS0115315 or B822_RS0109855 or B822_RS0108040 or B822_RS0110550 or B822_RS0110710

6. L-Lactate dehydrogenase, irreversible
   2 Ferricytochrome c + L-lactate -> 2 Ferrocytochrome C + 2 proton + Pyruvate  (cytosol)
   Genes: B822_RS0114880

7. D-Lactate Dehydrogenase, EC 1.1.1.28
   D-lactate + Nicotinamide adenine dinucleotide <-> proton + Nicotinamide adenine dinucleotide - reduced + Pyruvate  (cytosol)
   Genes: B822_RS0114885

8. pyruvate decarboxylase, EC 4.1.1.1
   proton + Pyruvate -> Acetaldehyde + Carbon dioxide  (cytosol)
   Genes: B822_RS0100800

9. acetaldehyde dehydrogenase (acetylating), EC 1.2.1.10
   Acetaldehyde + Coenzyme A + Nicotinamide adenine dinucleotide <-> Acetyl-CoA + proton + Nicotinamide adenine dinucleotide - reduced  (cytosol)

10. Acetyl-CoA:carbon-dioxide ligase (ADP-forming), EC 6.4.1.2
   Acetyl-CoA + Carboxybiotin-carboxyl-carrier protein -> Holocarboxylase (biotin covalent bound to Lys residue of apoC) + Malonyl-CoA  (cytosol)
   Genes: B822_RS0111290 and B822_RS0105750

11. L-Lactate dehydrogenase (ubiquinone), EC 1.1.2.3
   L-lactate + Ubiquinone-8 -> Pyruvate + Ubiquinol-8  (cytosol)
   Genes: B822_RS0114880

12. L-Lactate dehydrogenase (menaquinone), EC 1.1.2.3
   L-lactate + Menaquinone 8 -> Menaquinol 8 + Pyruvate  (cytosol)
   Genes: B822_RS0114880

13. Malic Enzyme (NADP), EC 1.1.1.40
   L-malate + Nicotinamide adenine dinucleotide phosphate -> Carbon dioxide + Nicotinamide adenine dinucleotide phosphate - reduced + Pyruvate  (cytosol)
   Genes: B822_RS0107545

14. phosphoenolpyruvate carboxylase, reversible, EC 4.1.1.31
   proton + Oxaloacetate + hydrogenphosphate <-> Carbon dioxide + Water + Phosphoenolpyruvate  (cytosol)
   Genes: B822_RS0110480

15. D-Lactate dehydrogenase irreversible, EC 1.1.2.4, 1.1.2.5
   2 Ferricytochrome c + D-lactate -> 2 Ferrocytochrome C + 2 proton + Pyruvate  (cytosol)
   Genes: B822_RS0114885

16. Hydroxyacylglutathione Hydrolase, EC 3.1.2.6
   Water + (R)-S-lactoylglutathionate(1-) -> Reduced glutathione + proton + D-lactate  (cytosol)
   Genes: B822_RS0101345

17. Lactoylglutathione Lyase, EC 4.4.1.5
   Reduced glutathione + methylglyoxal -> (R)-S-lactoylglutathionate(1-)  (cytosol)
   Genes: B822_RS0100690

18. D-lactate dehydrogenase, EC 1.1.2.4
   D-lactate + Ubiquinone-8 -> Pyruvate + Ubiquinol-8  (cytosol)
   Genes: B822_RS0114885

Genes: B822_RS0100810, B822_RS0115330, B822_RS0106915, B822_RS0100425, B822_RS0106100, B822_RS0111290, B822_RS0105750, B822_RS0100255, B822_RS0109930, B822_RS0109940, B822_RS0109935, B822_RS0115315, B822_RS0109855, B822_RS0108040, B822_RS0110550, B822_RS0110710, B822_RS0114885, B822_RS0101345, B822_RS0100690, B822_RS0114880, B822_RS0107545, B822_RS0110480, B822_RS0100260, B822_RS0100800